Phenylalanine, tyrosine and tryptophan biosynthesis in [Ruminococcus] lactaris (metagenomic species pangenome msp_0250)
Subsystem of Gut microbiome atlas model msp_0250, a genome-scale metabolic model of [Ruminococcus] lactaris (metagenomic species pangenome msp_0250). It holds 19 reactions.
The model file names no subsystems; reactions are grouped by the subsystem or pathway that their identifiers have in BiGG, VMH, KEGG or MetaCyc, so a group may be only a fragment of its pathway.

1. L-Serine hydro-lyase (adding indoleglycerol-phosphate) (rxn00474), EC 4.2.1.20
   L-Serine + indol -> H2O + L-Tryptophan  (cytosol)

2. L-Arogenate hydro-lyase (decarboxylating) (rxn00490), EC 4.2.1.51, 4.2.1.91
   H+ + Pretyrosine -> H2O + CO2 + L-Phenylalanine  (cytosol)

3. L-Aspartate:2-oxoglutarate aminotransferase (rxn01270), EC 2.6.1.57, 2.6.1.78
   Oxaloacetate + Pretyrosine <-> L-Aspartate + Prephenate  (cytosol)

4. Prephenate hydro-lyase (decarboxylating) (rxn01000), EC 4.2.1.51, 4.2.1.91
   H+ + Prephenate -> H2O + CO2 + Phenylpyruvate  (cytosol)

5. Prephenate:NAD+ oxidoreductase(decarboxylating) (rxn01268), EC 1.3.1.12, 1.3.1.43, 1.3.1.52
   NAD + Prephenate -> NADH + CO2 + p-hydroxyphenylpyruvate  (cytosol)

6. Phosphoenolpyruvate:D-erythrose-4-phosphate (rxn01332), EC 2.5.1.54, 4.1.2.15
   H2O + Phosphoenolpyruvate + D-Erythrose4-phosphate -> Phosphate + H+ + DAHP  (cytosol)

7. 2-Dehydro-3-deoxy-D-arabino-heptonate 7-phosphate phosphate-lyase (rxn02212), EC 4.2.3.4, 4.6.1.3
   DAHP -> Phosphate + H+ + 5-Dehydroquinate  (cytosol)

8. 3-Dehydroquinate hydro-lyase (rxn02213), EC 4.2.1.10
   5-Dehydroquinate -> H2O + 3-Dehydroshikimate  (cytosol)

9. Shikimate:NADP+ 5-oxidoreductase (rxn01740), EC 1.1.1.25, 1.1.1.282
   NADP + Shikimate <-> NADPH + H+ + 3-Dehydroshikimate  (cytosol)

10. (1S,2R)-1-C-(indol-3-yl)glycerol 3-phosphate (rxn01682), EC 4.1.2.8, 4.2.1.20
   Glyceraldehyde3-phosphate + indol -> Indoleglycerol phosphate  (cytosol)

11. ATP:shikimate 3-phosphotransferase (rxn01739), EC 2.7.1.71
   ATP + Shikimate -> ADP + 3-phosphoshikimate  (cytosol)

12. Phosphoenolpyruvate:3-phosphoshikimate (rxn02476), EC 2.5.1.19
   Phosphoenolpyruvate + 3-phosphoshikimate <-> Phosphate + H+ + 5-O--1-Carboxyvinyl-3-phosphoshikimate  (cytosol)

13. 5-O-(1-Carboxyvinyl)-3-phosphoshikimate phosphate-lyase (rxn01255), EC 4.2.3.5
   5-O--1-Carboxyvinyl-3-phosphoshikimate -> Phosphate + H+ + Chorismate  (cytosol)

14. Chorismate pyruvate-lyase (amino-accepting) (rxn00726), EC 4.1.3.27
   NH3 + Chorismate -> H2O + Pyruvate + H+ + Anthranilate  (cytosol)

15. N-(5-Phospho-D-ribosyl)anthranilate:pyrophosphate (rxn00791), EC 2.4.2.18
   Anthranilate + PRPP -> PPi + N-5-phosphoribosyl-anthranilate  (cytosol)

16. N-(5-Phospho-beta-D-ribosyl)anthranilate ketol-isomerase (rxn02508), EC 5.3.1.24
   N-5-phosphoribosyl-anthranilate <-> 1-(2-carboxyphenylamino)-1-deoxyribulose 5-phosphate  (cytosol)

17. 1-(2-Carboxyphenylamino)-1-deoxy-D-ribulose-5-phosphate (rxn02507), EC 4.1.1.48
   H+ + 1-(2-carboxyphenylamino)-1-deoxyribulose 5-phosphate -> H2O + CO2 + Indoleglycerol phosphate  (cytosol)

18. Chorismate pyruvate-lyase (amino-accepting) (rxn00727), EC 4.1.3.27
   L-Glutamine + Chorismate -> Pyruvate + L-Glutamate + H+ + Anthranilate  (cytosol)

19. Chorismate pyruvatemutase (rxn01256), EC 5.4.99.5
   Chorismate -> Prephenate  (cytosol)